Tryptophan metabolism in Pseudomonas aeruginosa PAO1
Subsystem of iPAE1146 (gregmedlock/psy_recon), a genome-scale metabolic model of Pseudomonas aeruginosa PAO1. It holds 3 reactions and 3 genes.

1. L-tryptophan:oxygen 2,3-oxidoreductase (decyclizing) (rxn00478), EC 1.13.11.11, 1.13.11.52
   O2 + L-Tryptophan → N-Formylkynurenine  (cytoplasm)
   Genes: kynA [PA2579]

2. N-Formyl-L-kynurenine amidohydrolase (rxn01437), EC 3.5.1.9
   H2O + N-Formylkynurenine ⇌ H+ + Formate + L-Kynurenine  (cytoplasm)
   Genes: kynB [PA2081]

3. kynureninase (rxn00728), EC 3.7.1.3
   H2O + L-Kynurenine → H+ + Anthranilate + L-Alanine  (cytoplasm)
   Genes: kynU [PA2080]

Genes: kynU, kynB, kynA